One subsystem of ML_bin_33_pep (JianfengLiu1/Biohydrogen_GEMs_iMeta), a genome-scale metabolic model of an organism or community that the file does not name: 23 reactions and 1 gene.
The model file names no subsystems; reactions are grouped by the subsystem or pathway that their identifiers have in BiGG, VMH, KEGG or MetaCyc, so a group may be only a fragment of its pathway.

- L-alanine-D-glutamate-meso-2,6-diaminoheptanedioate-D-alanine [extracellular space] <=> L-alanine-D-glutamate-meso-2,6-diaminoheptanedioate-D-alanine [periplasm]. LalaDgluMdapDala (pentapeptide) transport via diffusion (extracellular to periplasm), no gene assigned. MetaNetX MNXR95051.
- Acetaldehyde [extracellular space] <=> Acetaldehyde [periplasm]. Acetaldehyde transport via diffusion (extracellular to periplasm), no gene assigned. MetaNetX MNXR95212.
- N-Acetyl-D-glucosamine(anhydrous)N-Acetylmuramic acid [extracellular space] <=> N-Acetyl-D-glucosamine(anhydrous)N-Acetylmuramic acid [periplasm]. GlcNAc-anhMurNAc transport via diffusion (extracellular to periplasm), no gene assigned. MetaNetX MNXR95839.
- L-Asparagine [extracellular space] <=> L-Asparagine [periplasm]. L-asparagine transport via diffusion (extracellular to periplasm), no gene assigned. MetaNetX MNXR96069.
- Arsenite [extracellular space] <=> Arsenite [periplasm]. Arsenite transport via diffusion (extracellular to periplasm), no gene assigned. MetaNetX MNXR96073.
- Butyrate (n-C4:0) [extracellular space] <=> Butyrate (n-C4:0) [periplasm]. Butyrate transport via diffusion (extracellular to periplasm), no gene assigned. MetaNetX MNXR96352.
- Cadmium [extracellular space] <=> Cadmium [periplasm]. Cadmium (Cd+2) transport via diffusion (extracellular to periplasm), no gene assigned. Rhea 28707, 28708; MetaNetX MNXR96499.
- CO2 [extracellular space] <=> CO2 [periplasm]. CO2 transport via diffusion (extracellular to periplasm), spontaneous (no gene). MetaNetX MNXR96810.
- D-Alanine [extracellular space] <=> D-Alanine [periplasm]. D-Alanine transport via diffusion (extracellular to periplasm), no gene assigned. MetaNetX MNXR95702.
- D-Galactarate [extracellular space] <=> D-Galactarate [periplasm]. D-galactarte transport via diffusion (extracellular to periplasm), no gene assigned. Rhea 28478, 28479; MetaNetX MNXR99963.
- D-Gluconate [extracellular space] <=> D-Gluconate [periplasm]. D-gluconate transport via diffusion (extracellular to periplasm), no gene assigned. MetaNetX MNXR100210.
- D-Glucarate [extracellular space] <=> D-Glucarate [periplasm]. D-glucarate transport via diffusion (extracellular to periplasm), no gene assigned. Rhea 28474, 28475; MetaNetX MNXR100222.
- L-Glutamine [extracellular space] <=> L-Glutamine [periplasm]. L-glutamine transport via diffusion (extracellular to periplasm), no gene assigned. MetaNetX MNXR100259.
- Reduced glutathione [extracellular space] <=> Reduced glutathione [periplasm]. Glutathione transport via diffusion (extracellular to periplasm), no gene assigned. MetaNetX MNXR100449.
- H2O [extracellular space] <=> H2O [periplasm]. H2O transport via diffusion (extracellular to periplasm), spontaneous (no gene). Rhea 29667, 29668; MetaNetX MNXR98641.
- Hydrogen [extracellular space] <=> Hydrogen [periplasm]. Hydrogen transport via diffusion (extracellular to periplasm), encoded by ML_bin_33_GM000645. MetaNetX MNXR100495.
- L-alanine-L-glutamate [extracellular space] <=> L-alanine-L-glutamate [periplasm]. L-alanyl-L-glutamate transport via diffusion (extracellular to periplasm), no gene assigned. Rhea 35135, 35136; MetaNetX MNXR101005.
- Methanol [extracellular space] <=> Methanol [periplasm]. Methanol transport via diffusion (extracellular to periplasm), spontaneous (no gene). Rhea 34871, 34872; MetaNetX MNXR101464.
- Nicotinate [extracellular space] <=> Nicotinate [periplasm]. Nicotinic acid transport via diffusion (extracellular to periplasm), no gene assigned. MetaNetX MNXR101808.
- Ammonium [extracellular space] <=> Ammonium [periplasm]. Ammonia transport via diffusion (extracellular to periplasm), spontaneous (no gene). Rhea 28747, 28748; MetaNetX MNXR101950.
- O2 [extracellular space] <=> O2 [periplasm]. Oxygen transport via diffusion (extracellular to periplasm), spontaneous (no gene). MetaNetX MNXR102090.
- L-Prolinylglycine [extracellular space] <=> L-Prolinylglycine [periplasm]. L-Prolinylglycine transport via diffusion (extracellular to periplasm), no gene assigned. MetaNetX MNXR103191.
- D-Xylose [extracellular space] <=> D-Xylose [periplasm]. D-xylose transport via diffusion (extracellular to periplasm), no gene assigned. MetaNetX MNXR105270.

Subsystem: Transport, Outer Membrane Porin